One subsystem of Model Exported from COBRA Toolbox (emilpaulitz/PCM), a genome-scale metabolic model of an organism or community that the file does not name: 6 reactions and 3 genes.

- beta-Carotene + 136.574 prot_Q7XA78 -> 9-cis-beta-Carotene in the chloroplast. beta-carotene 9-cis-all-trans isomerase (EC 5.2.1.14), encoded by At1g03055.
- 9-cis-beta-Carotene + 136.574 prot_Q7XA78 -> beta-Carotene in the chloroplast. beta-carotene 9-cis-all-trans isomerase (reversible) (EC 5.2.1.14), encoded by At1g03055.
- O2, oxygen + 9-cis-beta-Carotene + 3.75721 prot_Q7XJM2 -> beta-Ionone + 9-cis-10'-Apo-beta-carotenal in the chloroplast. 9-cis-beta-carotene:O2 oxidoreductase (9',10'-cleaving) (EC 1.13.11.68), encoded by At2g44990.
- beta-Ionone + 9-cis-10'-Apo-beta-carotenal + 2.85794 prot_Q7XJM2 -> O2, oxygen + 9-cis-beta-Carotene in the chloroplast. 9-cis-beta-carotene:O2 oxidoreductase (9',10'-cleaving) (reversible) (EC 1.13.11.68), encoded by At2g44990.
- 2 O2, oxygen + 9-cis-10'-Apo-beta-carotenal + 1.38154 prot_Q8VY26 -> Carlactone + (2E,4E,6E)-7-Hydroxy-4-methylhepta-2,4,6-trienal in the chloroplast. 9-cis-10'-apo-beta-carotenal:O2 oxidoreductase (14,15-cleaving, carlactone-forming) (EC 1.13.11.69), encoded by At4g32810.
- Carlactone + (2E,4E,6E)-7-Hydroxy-4-methylhepta-2,4,6-trienal + 2.99764 prot_Q8VY26 -> 2 O2, oxygen + 9-cis-10'-Apo-beta-carotenal in the chloroplast. 9-cis-10'-apo-beta-carotenal:O2 oxidoreductase (14,15-cleaving, carlactone-forming) (reversible) (EC 1.13.11.69), encoded by At4g32810.

Genes: At1g03055, At2g44990, At4g32810

Subsystem: MetaCyc:5-deoxystrigol biosynthesis